Cardiolipin Biosynthesis CL(i-12:0/i-24:0/a-17:0/a-17:0)[rac] (SMP0495034)

Organism: Homo sapiens
Category: Metabolite Pathway / Metabolic

Summary:
Cardiolipin (CL) is an important component of the inner mitochondrial membrane where it constitutes about 20% of the total lipid composition. It is essential for the optimal function of numerous enzymes that are involved in mitochondrial energy metabolism (Wikipedia). Cardiolipin biosynthesis occurs mainly in the mitochondria, but there also exists an alternative synthesis route for CDP-diacylglycerol that takes place in the endoplasmic reticulum. This second route may supplement this pathway. All membrane-localized enzymes are coloured dark green in the image. First, dihydroxyacetone phosphate (or glycerone phosphate) from glycolysis is used by the cytosolic enzyme glycerol-3-phosphate dehydrogenase [NAD(+)] to synthesize sn-glycerol 3-phosphate. Second, the mitochondrial outer membrane enzyme glycerol-3-phosphate acyltransferase esterifies an acyl-group to the sn-1 position of sn-glycerol 3-phosphate to form 1-acyl-sn-glycerol 3-phosphate (lysophosphatidic acid or LPA). Third, the enzyme 1-acyl-sn-glycerol-3-phosphate acyltransferase converts LPA into phosphatidic acid (PA or 1,2-diacyl-sn-glycerol 3-phosphate) by esterifying an acyl-group to the sn-2 position of the glycerol backbone. PA is then transferred to the inner mitochondrial membrane to continue cardiolipin synthesis. Fourth, magnesium-dependent phosphatidate cytidylyltransferase catalyzes the conversion of PA into CDP-diacylglycerol. Fifth, CDP-diacylglycerol--glycerol-3-phosphate 3-phosphatidyltransferase synthesizes phosphatidylglycerophosphate (PGP). Sixth, phosphatidylglycerophosphatase and protein-tyrosine phosphatase dephosphorylates PGP to form phosphatidylglycerol (PG). Last, cardiolipin synthase catalyzes the synthesis of cardiolipin by transferring a phosphatidyl group from a second CDP-diacylglycerol to PG. It requires a divalent metal cation cofactor.

Proteins:
Glycerol-3-phosphate dehydrogenase [NAD(+)], cytoplasmic (GPD1, P21695); 1-Acyl-sn-glycerol-3-phosphate acyltransferase epsilon (AGPAT5, Q9NUQ2); Phosphatidate cytidylyltransferase 2 (CDS2, O95674); CDP-diacylglycerol--glycerol-3-phosphate 3-phosphatidyltransferase, mitochondrial (PGS1, Q32NB8); Phosphatidylglycerophosphatase and protein-tyrosine phosphatase 1 (PTPMT1, Q8WUK0); Cardiolipin synthase (CRLS1, Q9UJA2); Glycerol-3-phosphate acyltransferase

Genes in the diagram:
GPAM

Metabolites:
CDP-DG(a-17:0/a-17:0); CDP-DG(i-12:0/i-24:0); Coenzyme A; Cytidine monophosphate; Cytidine triphosphate; Dihydroxyacetone phosphate; Glycerol 3-phosphate; Hydrogen Ion; Isododecanoyl-CoA; Isotetracosanoyl-CoA; LysoPA(i-12:0/0:0); NAD; NADH; PA(i-12:0/i-24:0); PG(16:0/16:0); PGP(i-12:0/i-24:0); Phosphate; Pyrophosphate; Water

Reactions among these elements:
1. Dihydroxyacetone phosphate + NADH => Glycerol 3-phosphate + NAD; catalyst: Glycerol-3-phosphate dehydrogenase [NAD(+)], cytoplasmic (GPD1)
2. Isododecanoyl-CoA + Glycerol 3-phosphate => Coenzyme A + LysoPA(i-12:0/0:0); catalyst: Glycerol-3-phosphate acyltransferase (GPAM)
3. LysoPA(i-12:0/0:0) + Isotetracosanoyl-CoA => PA(i-12:0/i-24:0) + Coenzyme A; catalyst: 1-Acyl-sn-glycerol-3-phosphate acyltransferase epsilon (AGPAT5)
4. Cytidine triphosphate + PA(i-12:0/i-24:0) => Pyrophosphate + CDP-DG(i-12:0/i-24:0); catalyst: Phosphatidate cytidylyltransferase 2 (CDS2)
5. CDP-DG(i-12:0/i-24:0) + Glycerol 3-phosphate => PGP(i-12:0/i-24:0) + Cytidine monophosphate; catalyst: CDP-diacylglycerol--glycerol-3-phosphate 3-phosphatidyltransferase, mitochondrial (PGS1)

References:
PMID 16678169, PMID 21173190, PMID 22409430, PMID 18238778, PMID 24549054, PMID 7772607, PMID 14702039, PMID 17974005